1334_or_mb1_mdr_rdr_dp_mb2_lib_bz_fix (JorgeAEP/JorgeEspejel_MasterThesis): Cell Envelope Biosynthesis
Organism: an organism or community that the file does not name
49 reactions and 36 genes.
The model file names no subsystems; reactions are grouped by the subsystem or pathway that their identifiers have in BiGG, VMH, KEGG or MetaCyc, so a group may be only a fragment of its pathway.

reaction | equation | compartment | EC | gene rule | PMID
D-alanine-D-alanine ligase (reversible) | 2 D-Alanine + ATP <-> ADP + D-Alanyl-D-alanine + H+ + Phosphate | cytosol | 6.3.2.4 | BIPGIN_03333 or BIPGIN_04116 | -
UDP-N-acetylmuramoyl-L-alanyl-D-glutamyl-meso-2,6-diaminopimeloyl-D-alanyl-D-alanine synthetase | D-Alanyl-D-alanine + ATP + UDP-N-acetylmuramoyl-L-alanyl-D-gamma-glutamyl-meso-2,6-diaminopimelate -> ADP + H+ + Phosphate + UDP-N-acetylmuramoyl-L-alanyl-D-glutamyl-meso-2,6-diaminopimeloyl-D-alanyl-D-alanine | cytosol | 6.3.2.10 | BIPGIN_04582 | -
Phospho-N-acetylmuramoyl-pentapeptide-transferase (meso-2,6-diaminopimelate) | Undecaprenyl phosphate + UDP-N-acetylmuramoyl-L-alanyl-D-glutamyl-meso-2,6-diaminopimeloyl-D-alanyl-D-alanine -> Undecaprenyl-diphospho-N-acetylmuramoyl-L-alanyl-D-glutamyl-meso-2,6-diaminopimeloyl-D-alanyl-D-alanine + UMP | cytosol | 2.7.8.13 | BIPGIN_04581 | -
UDP-N-acetylglucosamine-N-acetylmuramyl-(pentapeptide)pyrophosphoryl-undecaprenol N-acetylglucosamine transferase | UDP-N-acetyl-D-glucosamine + Undecaprenyl-diphospho-N-acetylmuramoyl-L-alanyl-D-glutamyl-meso-2,6-diaminopimeloyl-D-alanyl-D-alanine -> H+ + Undecaprenyl-diphospho-N-acetylmuramoyl-(N-acetylglucosamine)-L-ala-D-glu-meso-2,6-diaminopimeloyl-D-ala-D-ala + UDP | cytosol | 2.4.1.227 | BIPGIN_04578 | -
Fatty-acid-CoA thioesterase (decanoate) | Decanoyl-CoA (n-C10:0CoA) + H2O -> CoA + Decanoate (n-C10:0) + H+ | cytosol | 3.1.2.2 | BIPGIN_03437 or BIPGIN_04675 | -
Fatty-acid-CoA thioesterase (hexanoate) | H2O + Hexanoyl-CoA (n-C6:0CoA) -> CoA + H+ + Hexanoate (n-C6:0) | cytosol | - | BIPGIN_03437 or BIPGIN_04675 | -
Fatty-acid-CoA thioesterase (octanoate) | H2O + Octanoyl-CoA (n-C8:0CoA) -> CoA + H+ + Octanoate (n-C8:0) | cytosol | - | BIPGIN_03437 or BIPGIN_04675 | -
Fatty-acid-CoA ligase (dodecanoate transport via vectoral Co-A coupling) | ATP [cytosol] + CoA [cytosol] + Dodecanoate (n-C12:0) [periplasm] + H+ [periplasm] -> AMP [cytosol] + Dodecanoyl-CoA (n-C12:0CoA) [cytosol] + H+ [cytosol] + Diphosphate [cytosol] | several | - | BIPGIN_02876 | -
Fatty-acid-CoA thioesterase (dodecanoate) | Dodecanoyl-CoA (n-C12:0CoA) + H2O -> CoA + Dodecanoate (n-C12:0) + H+ | cytosol | 3.1.2.2 | BIPGIN_03437 or BIPGIN_04675 | -
Acyl-[acyl-carrier-protein] synthetase  (n-C12:0) | Acyl carrier protein + ATP + Dodecanoate (n-C12:0) -> AMP + Dodecanoyl-ACP (n-C12:0ACP) + Diphosphate | cytosol | 6.2.1. | BIPGIN_01188 | -
Fatty-acyl-ACP hydrolase | Dodecanoyl-ACP (n-C12:0ACP) + H2O -> Acyl carrier protein + Dodecanoate (n-C12:0) + H+ | cytosol | 3.1.2.21 | BIPGIN_00998 or BIPGIN_02792 | -
Acyl-[acyl-carrier-protein] synthetase (n-C14:0) | Acyl carrier protein + ATP + Tetradecanoate (n-C14:0) -> AMP + Myristoyl-ACP (n-C14:0ACP) + Diphosphate | cytosol | 6.2.1.20 | BIPGIN_01188 | -
Fatty-acyl-ACP hydrolase | H2O + Myristoyl-ACP (n-C14:0ACP) -> Acyl carrier protein + H+ + Tetradecanoate (n-C14:0) | cytosol | 3.1.2.14 | BIPGIN_02792 | -
Acyl-[acyl-carrier-protein] synthetase  (n-C14:1) | Acyl carrier protein + ATP + Tetradecenoate (n-C14:1) -> AMP + Diphosphate + Cis-tetradec-7-enoyl-[acyl-carrier protein] (n-C14:1) | cytosol | 6.2.1.20 | BIPGIN_01188 | -
Fatty-acyl-ACP hydrolase | H2O + Cis-tetradec-7-enoyl-[acyl-carrier protein] (n-C14:1) -> Acyl carrier protein + H+ + Tetradecenoate (n-C14:1) | cytosol | 3.1.2.14 | BIPGIN_02792 | -
Acyl-[acyl-carrier-protein] synthetase  (n-C16:0) | Acyl carrier protein + ATP + Hexadecanoate (n-C16:0) -> AMP + Palmitoyl-ACP (n-C16:0ACP) + Diphosphate | cytosol | 6.2.1.20 | BIPGIN_01188 | -
Fatty-acyl-ACP hydrolase | H2O + Palmitoyl-ACP (n-C16:0ACP) -> Acyl carrier protein + H+ + Hexadecanoate (n-C16:0) | cytosol | 3.1.2.14 | BIPGIN_02792 | -
Acyl-[acyl-carrier-protein] synthetase  (n-C16:1) | Acyl carrier protein + ATP + Hexadecenoate (n-C16:1) -> AMP + Cis-hexadec-9-enoyl-[acyl-carrier protein] (n-C16:1) + Diphosphate | cytosol | - | BIPGIN_01188 | -
Fatty-acyl-ACP hydrolase | H2O + Cis-hexadec-9-enoyl-[acyl-carrier protein] (n-C16:1) -> Acyl carrier protein + H+ + Hexadecenoate (n-C16:1) | cytosol | 3.1.2.14 | BIPGIN_02792 | -
Acyl-[acyl-carrier-protein] synthetase  (n-C18:1) | Acyl carrier protein + ATP + Octadecenoate (n-C18:1) -> AMP + Cis-octadec-11-enoyl-[acyl-carrier protein] (n-C18:1) + Diphosphate | cytosol | - | BIPGIN_01188 | -
Acyl-[acyl-carrier-protein] synthetase  (n-C18:0) | Acyl carrier protein + ATP + Octadecanoate (n-C18:0) -> AMP + Octadecanoyl-ACP (n-C18:0ACP) + Diphosphate | cytosol | 6.2.1.20 | BIPGIN_01188 | -
Fatty-acid-CoA ligase (tetradecanoate transport via vectoral Co-A coupling) | ATP [cytosol] + CoA [cytosol] + H+ [periplasm] + Tetradecanoate (n-C14:0) [periplasm] -> AMP [cytosol] + H+ [cytosol] + Diphosphate [cytosol] + Tetradecanoyl-CoA (n-C14:0CoA) [cytosol] | several | - | BIPGIN_02876 | -
Fatty-acid-CoA thioesterase (tetradecanoate) | H2O + Tetradecanoyl-CoA (n-C14:0CoA) -> CoA + H+ + Tetradecanoate (n-C14:0) | cytosol | 3.1.2.2 | BIPGIN_01610 or BIPGIN_03437 or BIPGIN_04675 | -
Fatty-acid-CoA ligase (tetradecenoate transport via vectoral Co-A coupling) | ATP [cytosol] + CoA [cytosol] + H+ [periplasm] + Tetradecenoate (n-C14:1) [periplasm] -> AMP [cytosol] + H+ [cytosol] + Diphosphate [cytosol] + Tetradecenoyl-CoA (n-C14:1CoA) [cytosol] | several | - | BIPGIN_02876 | -
Fatty-acid-CoA thioesterase (tetradecenoate) | H2O + Tetradecenoyl-CoA (n-C14:1CoA) -> CoA + H+ + Tetradecenoate (n-C14:1) | cytosol | - | BIPGIN_03437 or BIPGIN_04675 | -
Fatty-acid-CoA ligase (hexadecanoate transport via vectoral Co-A coupling) | ATP [cytosol] + CoA [cytosol] + H+ [periplasm] + Hexadecanoate (n-C16:0) [periplasm] -> AMP [cytosol] + H+ [cytosol] + Palmitoyl-CoA (n-C16:0CoA) [cytosol] + Diphosphate [cytosol] | several | - | BIPGIN_02876 | -
Fatty-acid-CoA thioesterase (hexadecanoate) | H2O + Palmitoyl-CoA (n-C16:0CoA) -> CoA + H+ + Hexadecanoate (n-C16:0) | cytosol | 3.1.2.2, 3.1.2.22 | BIPGIN_01610 or BIPGIN_03437 or BIPGIN_04675 | -
Fatty-acid-CoA ligase (hexadecenoate transport via vectoral Co-A coupling) | ATP [cytosol] + CoA [cytosol] + H+ [periplasm] + Hexadecenoate (n-C16:1) [periplasm] -> AMP [cytosol] + H+ [cytosol] + Hexadecenoyl-CoA (n-C16:1CoA) [cytosol] + Diphosphate [cytosol] | several | - | BIPGIN_02876 | -
Fatty-acid-CoA thioesterase (hexadecenoate) | H2O + Hexadecenoyl-CoA (n-C16:1CoA) -> CoA + H+ + Hexadecenoate (n-C16:1) | cytosol | - | BIPGIN_01610 or BIPGIN_03437 or BIPGIN_04675 | -
Fatty-acid-CoA ligase (octadecanoate transport via vectoral Co-A coupling) | ATP [cytosol] + CoA [cytosol] + H+ [periplasm] + Octadecanoate (n-C18:0) [periplasm] -> AMP [cytosol] + H+ [cytosol] + Diphosphate [cytosol] + Stearoyl-CoA (n-C18:0CoA) [cytosol] | several | - | BIPGIN_02876 | -
Fatty-acid-CoA thioesterase (octadecanoate) | H2O + Stearoyl-CoA (n-C18:0CoA) -> CoA + H+ + Octadecanoate (n-C18:0) | cytosol | 3.1.2.2 | BIPGIN_03437 or BIPGIN_04675 | -
Fatty-acid-CoA ligase (octadecenoate transport via vectoral Co-A coupling) | ATP [cytosol] + CoA [cytosol] + H+ [periplasm] + Octadecenoate (n-C18:1) [periplasm] -> AMP [cytosol] + H+ [cytosol] + Octadecenoyl-CoA (n-C18:1CoA) [cytosol] + Diphosphate [cytosol] | several | - | BIPGIN_02876 | -
Fatty-acid-CoA thioesterase (octadecenoate) | H2O + Octadecenoyl-CoA (n-C18:1CoA) -> CoA + H+ + Octadecenoate (n-C18:1) | cytosol | - | BIPGIN_03437 or BIPGIN_04675 | -
Glucosamine-1-phosphate N-acetyltransferase | Acetyl-CoA + D-Glucosamine 1-phosphate -> N-Acetyl-D-glucosamine 1-phosphate + CoA + H+ | cytosol | 2.3.1.157, 2.3.1.4 | BIPGIN_01670 or BIPGIN_02378 | -
UDP-N-acetylglucosamine diphosphorylase | N-Acetyl-D-glucosamine 1-phosphate + H+ + UTP -> Diphosphate + UDP-N-acetyl-D-glucosamine | cytosol | 2.7.7.23 | BIPGIN_00293 or BIPGIN_01670 or BIPGIN_02378 | -
UDP-N-acetylglucosamine 2-epimerase | UDP-N-acetyl-D-glucosamine <-> UDP-N-acetyl-D-mannosamine | cytosol | 5.1.3.14 | - | -
UDP-N-acetylglucosamine 1-carboxyvinyltransferase | Phosphoenolpyruvate + UDP-N-acetyl-D-glucosamine -> Phosphate + UDP-N-acetyl-3-O-(1-carboxyvinyl)-D-glucosamine | cytosol | 2.5.1.7 | BIPGIN_01880 or BIPGIN_03330 | -
UDP-N-acetylenolpyruvoylglucosamine reductase | H+ + NADPH + UDP-N-acetyl-3-O-(1-carboxyvinyl)-D-glucosamine -> NADP+ + UDP-N-acetylmuramate | cytosol | 1.3.1.98 | BIPGIN_00169 or BIPGIN_02794 | -
UDP-N-acetylmuramoyl-L-alanine synthetase | L-Alanine + ATP + UDP-N-acetylmuramate -> ADP + H+ + Phosphate + UDP-N-acetylmuramoyl-L-alanine | cytosol | 6.3.2.8 | BIPGIN_04577 | -
UDP-N-acetylmuramoyl-L-alanyl-D-glutamate synthetase | ATP + D-Glutamate + UDP-N-acetylmuramoyl-L-alanine -> ADP + H+ + Phosphate + UDP-N-acetylmuramoyl-L-alanyl-D-glutamate | cytosol | 6.3.2.9 | BIPGIN_04580 | -
UDP-N-acetylmuramoyl-L-alanyl-D-glutamyl-meso-2,6-diaminopimelate synthetase | Meso-2,6-Diaminoheptanedioate + ATP + UDP-N-acetylmuramoyl-L-alanyl-D-glutamate -> ADP + H+ + Phosphate + UDP-N-acetylmuramoyl-L-alanyl-D-gamma-glutamyl-meso-2,6-diaminopimelate | cytosol | 6.3.2.13 | BIPGIN_04583 | -
UTP-glucose-1-phosphate uridylyltransferase (irreversible) | D-Glucose 1-phosphate + H+ + UTP -> Diphosphate + UDPglucose | cytosol | 2.7.7.64, 2.7.7.9 | BIPGIN_02598 or BIPGIN_02965 | -
Glutamine-fructose-6-phosphate transaminase | D-Fructose 6-phosphate + L-Glutamine -> D-Glucosamine 6-phosphate + L-Glutamate | cytosol | 2.6.1.16 | BIPGIN_02271 or BIPGIN_02917 or BIPGIN_04165 | -
Phosphoglucosamine mutase | D-Glucosamine 1-phosphate <-> D-Glucosamine 6-phosphate | cytosol | 5.4.2.10 | BIPGIN_02913 | -
Glutamate racemase | D-Glutamate <-> L-Glutamate | cytosol | 5.1.1.3 | BIPGIN_03257 | -
Myo-inositol 1-phosphatase | H2O + 1D-myo-Inositol 1-phosphate -> Myo-Inositol + Phosphate | cytosol | 3.1.3.25 | BIPGIN_00209 or BIPGIN_00510 or BIPGIN_00712 or BIPGIN_03181 | -
Undecaprenyl-diphosphatase | H2O + Undecaprenyl diphosphate -> H+ + Phosphate + Undecaprenyl phosphate | cytosol | - | BIPGIN_02340 or BIPGIN_03711 | -
GDP-mannose phyrophosphatase | GDP-D-mannose + H2O -> GMP + 2 H+ + D-Mannose 1-phosphate | cytosol | 3.6.1.-, 3.6.1.21 | - | -
Mannose-1-phosphate guanylyltransferase (GDP) | GDP + H+ + D-Mannose 1-phosphate -> GDP-D-mannose + Phosphate | cytosol | 2.7.7.22 | BIPGIN_00380 | -